Pathway: Phenylalanine, tyrosine and tryptophan biosynthesis - Bacillus sp. FJAT-18017
KEGG pathway bacf00400
Organism: Bacillus sp. FJAT-18017 (Prokaryotes > Bacteria > Bacilli > Bacillus)
Derived from the reference map by orthology, which does not show that the pathway is active here.
Only part of this genome's gene assignments is listed here.
Class: Metabolism > Amino acid metabolism

## Reactions
Chorismate => Anthranilate. Chorismate + Ammonia <=> Anthranilate + Pyruvate + H2O (R00985, EC 4.1.3.27). Catalysed by anthranilate synthase component I: AM500_10930; anthranilate synthase component II: AM500_04260, AM500_10935.
Chorismate => Anthranilate. Chorismate + L-Glutamine <=> Anthranilate + Pyruvate + L-Glutamate (R00986, EC 4.1.3.27). Catalysed by anthranilate synthase component I: AM500_10930; anthranilate synthase component II: AM500_04260, AM500_10935.
Phenylpyruvate <=> L-Phenylalanine. L-Phenylalanine + 2-Oxoglutarate <=> Phenylpyruvate + L-Glutamate (R00694, EC 2.6.1.1). Catalysed by aspartate aminotransferase: AM500_10350.
3-(4-Hydroxyphenyl)pyruvate <=> L-Tyrosine. L-Tyrosine + 2-Oxoglutarate <=> 3-(4-Hydroxyphenyl)pyruvate + L-Glutamate (R00734, EC 2.6.1.1). Catalysed by aspartate aminotransferase: AM500_10350.

## Modules complete in this genome
Tryptophan biosynthesis, chorismate => tryptophan (M00023)
